# Lysine degradation - Mannheimia haemolytica USDA-ARS-USMARC-184
KEGG pathway mhat00310
Organism: Mannheimia haemolytica USDA-ARS-USMARC-184 (Prokaryotes > Bacteria > other Gammaproteobacteria > Mannheimia)
Genes are placed on KEGG's reference pathway by orthology. The organism may not use every step.
Class: Metabolism > Amino acid metabolism

## Reactions
* 5-Oxopentanoate <=> Glutarate. 5-Oxopentanoate + NAD+ + H2O <=> Glutarate + NADH + H+ (R02401, EC 1.2.1.20). Catalysed by succinate-semialdehyde dehydrogenase / glutarate-semialdehyde dehydrogenase: gabD (B824_24280).
* L-Lysine <=> D-Lysine (R00460, EC 5.1.1.10). Catalysed by amino-acid racemase: B824_4320.
* [Dihydrolipoyllysine-residue succinyltransferase] S-glutaryldihydrolipoyllysine => Glutaryl-CoA. Glutaryl-CoA + Enzyme N6-(dihydrolipoyl)lysine <=> CoA + [Dihydrolipoyllysine-residue succinyltransferase] S-glutaryldihydrolipoyllysine (R02571, EC 2.3.1.61). Catalysed by 2-oxoglutarate dehydrogenase E2 component (dihydrolipoamide succinyltransferase): odhB (B824_11620).
* Enzyme N6-(dihydrolipoyl)lysine => Enzyme N6-(lipoyl)lysine. Enzyme N6-(dihydrolipoyl)lysine + NAD+ <=> Enzyme N6-(lipoyl)lysine + NADH + H+ (R07618, EC 1.8.1.4). Catalysed by dihydrolipoyl dehydrogenase: lpdA (B824_14730).
